One subsystem of bin34.mdl (vicru93/Community-scale-metabolic-modelling-in-AD), a genome-scale metabolic model of an organism or community that the file does not name: 5 reactions and 6 genes.
The model file names no subsystems; reactions are grouped by the subsystem or pathway that their identifiers have in BiGG, VMH, KEGG or MetaCyc, so a group may be only a fragment of its pathway.

- L-Malate + FAD + H+ => Oxaloacetate + FADH2 in the cytosol. (S)-Malate:(acceptor) oxidoreductase (EC 1.1.5.4), no gene assigned.
- H2O + ATP + Pyruvate => Phosphate + AMP + Phosphoenolpyruvate + 3 H+ in the cytosol. ATP:pyruvate,water phosphotransferase (EC 2.7.9.2), encoded by bin34.fa_assembly.RAST.CDS.462 and bin34.fa_assembly.RAST.CDS.462_mRNA.
- NAD + D-Lactate <=> NADH + Pyruvate + H+ in the cytosol. (R)-Lactate:NAD+ oxidoreductase (EC 1.1.1.28), encoded by bin34.fa_assembly.RAST.CDS.427 and bin34.fa_assembly.RAST.CDS.427_mRNA.
- ATP + Phosphate + Pyruvate => PPi + AMP + Phosphoenolpyruvate + 2 H+ in the cytosol. ATP:pyruvate,phosphate phosphotransferase (EC 2.7.9.1), encoded by bin34.fa_assembly.RAST.CDS.1053 and bin34.fa_assembly.RAST.CDS.1053_mRNA.
- Pyruvate + 2 H+ + 2 Cytochrome c2+ => 2 Cytochrome c3+ + D-Lactate in the cytosol. (R)-Lactate:ferricytochrome-c 2-oxidoreductase (EC 1.1.2.4), no gene assigned.

Genes: bin34.fa_assembly.RAST.CDS.462, bin34.fa_assembly.RAST.CDS.462_mRNA, bin34.fa_assembly.RAST.CDS.427, bin34.fa_assembly.RAST.CDS.427_mRNA, bin34.fa_assembly.RAST.CDS.1053, bin34.fa_assembly.RAST.CDS.1053_mRNA

Subsystem: Pyruvate metabolism